Cell wall biosynthesis in Escherichia coli 99 1753
Subsystem of AGORA2 Escherichia coli 99 1753, a genome-scale metabolic model of Escherichia coli 99 1753, version 2.01. It holds 39 reactions and 37 genes.

1. R07384 (CDPEAS)
   CMP + 2 H+ + Plasmenylethanolamine <-> 1-Alkenyl-2-acylglycerol + CDP-ethanolamine(1-)  (cytosol)
   Genes: BB95_RS22505 or WP_000964134.1

2. Ethanolamine ammonia-lyase (ETHAAL), EC 4.3.1.7
   Ethanolamine -> Acetaldehyde + Ammonium  (cytosol)
   Genes: (WP_000769961.1 or BB95_RS09105) or (BB95_RS09110 or WP_000372370.1) or (BB95_RS16120 or WP_000423729.1)

3. Ethanolamine phosphorylase (ETHAP), EC 4.99.1.-
   Ethanolamine + phosphate -> (2-Aminoethyl)phosphonate + Hydrogen peroxide  (cytosol)
   Genes: BB95_RS05120

4. glucosamine-1-phosphate N-acetyltransferase (G1PACT), EC 2.3.1.157
   Acetyl-CoA + D-Glucosamine 1-phosphate -> N-Acetyl-D-glucosamine 1-phosphate + CoA + H+  (cytosol)
   Genes: 1005440.3.4416_5_4.peg

5. glutamine synthetase (uaaAgld) (GLNSP1), EC 6.3.1.2
   ATP + Ammonium + Undecaprenyl-diphospho-N-acetylmuramoyl-(N-acetylglucosamine)-L-alanyl-D-glutamyl-L-lysyl-D-alanyl-D-alanine -> ADP + H+ + phosphate + Undecaprenyl-diphospho-N-acetylmuramoyl-(N-acetylglucosamine)-L-alanyl-D-glutaminyl-L-lysyl-D-alanyl-D-alanine  (cytosol)
   Genes: BB95_RS02545

6. 3-hydroxybutyryl-CoA dehydrogenase (HBCD), EC 1.1.1.157
   3-hydroxyadipyl-CoA + NAD+ -> 2 H+ + NADH + 3-Oxoadipyl-CoA  (cytosol)

7. Hexadecanoyl(palmitoyl)-glycerol-3-phosphate O-acyltransferase (HDG3PACT)
   Glycerol 3-phosphate + fa6coa,Iso-C16:0 CoA Isohexadecanoyl-CoA <-> 1-hexadecanoyl-sn-glycerol 3-phosphate + CoA  (cytosol)
   Genes: (BB95_RS01560 or WP_001272796.1) or (BB95_RS06325 and BB95_RS16495)

8. phosphoglucosamine mutase (PGAMT), EC 5.4.2.10
   D-Glucosamine 1-phosphate <-> D-Glucosamine 6-phosphate  (cytosol)
   Genes: 1005440.3.3860_3.peg

9. Stearoyl-glycerol-3-phosphate O-acyltransferase (SGAT)
   Glycerol 3-phosphate + Stearoyl-CoA (n-C18:0CoA) -> 1-octadecanoyl-sn-glycerol 3-phosphate + CoA  (cytosol)
   Genes: (WP_001272796.1 or BB95_RS01560) or (BB95_RS06325 and BB95_RS16495)

10. Tetradecanoyl-CoA(myristoyl)-glycerol-3-phosphate O-acyltransferase (TDG3PACT)
   Glycerol 3-phosphate + Tetradecanoyl-CoA (n-C14:0CoA) <-> 1-tetradecanoyl-sn-glycerol 3-phosphate + CoA  (cytosol)
   Genes: (WP_001272796.1 or BB95_RS01560) or (BB95_RS16495 and BB95_RS06325)

11. dTDP-4-amino-4,6-dideoxy-D-glucose transaminase (TDPAGTA), EC 2.6.1.59
   dTDP-4-dehydro-6-deoxy-alpha-D-glucose(2-) + L-glutamate -> 2-Oxoglutarate + dTDP-4-amino-4,6-dideoxy-D-galactose  (cytosol)
   Genes: BB95_RS02910

12. dTDP-4-amino-4,6-dideoxy-D-glucose acetyltransferase (TDPADGAT), EC 2.3.1.210
   Acetyl-CoA + dTDP-4-amino-4,6-dideoxy-D-galactose -> CoA + dTDP-4-acetamido-4,6-dideoxy-D-galactose + H+  (cytosol)
   Genes: BB95_RS02915

13. DTDP-4-Dehydrorhamnose 3, 5-Epimerase (TDPDRE), EC 5.1.3.13
   dTDP-4-dehydro-6-deoxy-alpha-D-glucose(2-) -> dTDP-4-dehydro-6-deoxy-L-mannose(2-)  (cytosol)

14. myristoyl-lipoteichoic acid synthesis (n=24), linked, N-acetylglucosamine substituted (TECA5S140), EC 2.7.8.-
   Myristoyllipoteichoic acid (n=24), linked, unsubstituted + 24 UDP-N-acetyl-alpha-D-glucosamine(2-) <-> 24 H+ + Myristoyllipoteichoic acid (n=24), linked, N-acetyl-D-glucosamine + 24 UDP  (cytosol)
   Genes: BB95_RS02945

15. palmitoyl-lipoteichoic acid synthesis (n=24), linked, N-acetylglucosamine substituted (TECA5S160), EC 2.7.8.-
   Palmitoyllipoteichoic acid (n=24), linked, unsubstituted + 24 UDP-N-acetyl-alpha-D-glucosamine(2-) <-> 24 H+ + Palmitoyllipoteichoic acid (n=24), linked, N-acetyl-D-glucosamine + 24 UDP  (cytosol)
   Genes: BB95_RS02945

16. stearoyl-lipoteichoic acid synthesis (n=24), linked, N-acetylglucosamine substituted (TECA5S180), EC 2.7.8.-
   Stearoyllipoteichoic acid (n=24), linked, unsubstituted + 24 UDP-N-acetyl-alpha-D-glucosamine(2-) <-> 24 H+ + Stearoyllipoteichoic acid (n=24), linked, N-acetyl-D-glucosamine + 24 UDP  (cytosol)
   Genes: BB95_RS02945

17. anteisopentadecanoyl-lipoteichoic acid synthesis (n=24), linked, N-acetylglucosamine substituted (TECA5SAI15), EC 2.7.8.-
   Anteisopentadecanoyllipoteichoic acid (n=24), linked, unsubstituted + 24 UDP-N-acetyl-alpha-D-glucosamine(2-) <-> Anteisopentadecanoyllipoteichoic acid (n=24), linked, N-acetyl-D-glucosamine + 24 H+ + 24 UDP  (cytosol)
   Genes: BB95_RS02945

18. anteisoheptadecanoyl-lipoteichoic acid synthesis (n=24), linked, N-acetylglucosamine substituted (TECA5SAI17), EC 2.7.8.-
   Anteisoheptadecanoyllipoteichoic acid (n=24), linked, unsubstituted + 24 UDP-N-acetyl-alpha-D-glucosamine(2-) <-> Anteisoheptadecanoyllipoteichoic acid (n=24), linked, N-acetyl-D-glucosamine + 24 H+ + 24 UDP  (cytosol)
   Genes: BB95_RS02945

19. isotetradecanoyl-lipoteichoic acid synthesis (n=24), linked, N-acetylglucosamine substituted (TECA5SI14), EC 2.7.8.-
   Isotetradecanoyllipoteichoic acid (n=24), linked, unsubstituted + 24 UDP-N-acetyl-alpha-D-glucosamine(2-) <-> 24 H+ + Isotetradecanoyllipoteichoic acid (n=24), linked, N-acetyl-D-glucosamine + 24 UDP  (cytosol)
   Genes: BB95_RS02945

20. isopentadecanoyl-lipoteichoic acid synthesis (n=24), linked, N-acetylglucosamine substituted (TECA5SI15), EC 2.7.8.-
   Isopentadecanoyllipoteichoic acid (n=24), linked, unsubstituted + 24 UDP-N-acetyl-alpha-D-glucosamine(2-) <-> 24 H+ + Isopentadecanoyllipoteichoic acid (n=24), linked, N-acetyl-D-glucosamine + 24 UDP  (cytosol)
   Genes: BB95_RS02945

21. isohexadecanoyl-lipoteichoic acid synthesis (n=24), linked, N-acetylglucosamine substituted (TECA5SI16), EC 2.7.8.-
   Isohexadecanoyllipoteichoic acid (n=24), linked, unsubstituted + 24 UDP-N-acetyl-alpha-D-glucosamine(2-) <-> 24 H+ + Isohexadecanoyllipoteichoic acid (n=24), linked, N-acetyl-D-glucosamine + 24 UDP  (cytosol)
   Genes: BB95_RS02945

22. isoheptadecanoyl-lipoteichoic acid synthesis (n=24), linked, N-acetylglucosamine substituted (TECA5SI17), EC 2.7.8.-
   Isoheptadecanoyllipoteichoic acid (n=24), linked, unsubstituted + 24 UDP-N-acetyl-alpha-D-glucosamine(2-) <-> 24 H+ + Isoheptadecanoyllipoteichoic acid (n=24), linked, N-acetyl-D-glucosamine + 24 UDP  (cytosol)
   Genes: BB95_RS02945

23. UDP-N-acetylenolpyruvoylglucosamine reductase (UAPGR), EC 1.1.1.158
   H+ + NADPH + UDP-N-acetyl-3-O-(1-carboxyvinyl)-D-glucosamine -> NADP+ + UDP-N-acetylmuramate  (cytosol)
   Genes: WP_001016661.1 or BB95_RS02145

24. UDP-N-acetylmuramoyl-L-alanine synthetase (UAMAS), EC 6.3.2.8
   L-alanine + ATP + UDP-N-acetylmuramate -> ADP + H+ + phosphate + UDP-N-acetylmuramoyl-L-alanine  (cytosol)
   Genes: BB95_RS22485 or (WP_000919231.1 or WP_000044849.1)

25. UDP-N-acetylmuramoyl-L-alanyl-D-glutamate synthetase (UAMAGS), EC 6.3.2.9
   ATP + D-Glutamate + UDP-N-acetylmuramoyl-L-alanine -> ADP + H+ + phosphate + UDP-N-acetylmuramoyl-L-alanyl-D-glutamate  (cytosol)
   Genes: BB95_RS22500

26. UDP-N-acetylmuramoyl-L-alanyl-D-glutamate:L-lysine ligase (AMAGLL)
   ATP + L-lysine + UDP-N-acetylmuramoyl-L-alanyl-D-glutamate <-> ADP + H+ + phosphate + UDP-N-acetylmuramoyl-L-alanyl-alpha-D-glutamyl-L-lysine  (cytosol)
   Genes: WP_000192748.1 or BB95_RS06975

27. UDP-N-acetylmuramoyl-L-alanyl-D-glutamyl-meso-2,6-diaminopimelate synthetase (UAAGDS), EC 6.3.2.13
   meso-2,6-Diaminoheptanedioate + ATP + UDP-N-acetylmuramoyl-L-alanyl-D-glutamate -> ADP + H+ + phosphate + UDP-N-acetylmuramoyl-L-alanyl-D-gamma-glutamyl-meso-2,6-diaminopimelate  (cytosol)
   Genes: BB95_RS22515

28. UDP-N-acetylmuramoyl-L-alanyl-D-glutamyl-meso-2,6-diaminopimeloyl-D-alanyl-D-alanine synthetase (UGMDDS), EC 6.3.2.15
   D-Alanyl-D-alanine + ATP + UDP-N-acetylmuramoyl-L-alanyl-D-gamma-glutamyl-meso-2,6-diaminopimelate -> ADP + H+ + phosphate + UDP-N-acetylmuramoyl-L-alanyl-D-glutamyl-meso-2,6-diaminopimeloyl-D-alanyl-D-alanine  (cytosol)

29. phospho-N-acetylmuramoyl-pentapeptide-transferase (meso-2,6-diaminopimelate) (PAPPT3), EC 2.7.8.13
   Undecaprenyl phosphate + UDP-N-acetylmuramoyl-L-alanyl-D-glutamyl-meso-2,6-diaminopimeloyl-D-alanyl-D-alanine -> Undecaprenyl-diphospho-N-acetylmuramoyl-L-alanyl-D-glutamyl-meso-2,6-diaminopimeloyl-D-alanyl-D-alanine + UMP  (cytosol)
   Genes: BB95_RS22505 or WP_000964134.1

30. UDP-N-acetylglucosamine-N-acetylmuramyl-(pentapeptide)pyrophosphoryl-undecaprenol N-acetylglucosamine transferase (UAGPT3), EC 2.4.1.227
   UDP-N-acetyl-alpha-D-glucosamine(2-) + Undecaprenyl-diphospho-N-acetylmuramoyl-L-alanyl-D-glutamyl-meso-2,6-diaminopimeloyl-D-alanyl-D-alanine -> H+ + Undecaprenyl-diphospho-N-acetylmuramoyl-(N-acetylglucosamine)-L-ala-D-glu-meso-2,6-diaminopimeloyl-D-ala-D-ala + UDP  (cytosol)
   Genes: WP_001275836.1 or BB95_RS22490

31. glutamine synthetase (uaagmda) (GLNSP3), EC 6.3.1.2
   ATP + Ammonium + Undecaprenyl-diphospho-N-acetylmuramoyl-(N-acetylglucosamine)-L-ala-D-glu-meso-2,6-diaminopimeloyl-D-ala-D-ala -> ADP + H+ + phosphate + Undecaprenyl-diphospho-N-acetylmuramoyl-(N-acetylglucosamine)-L-alanyl-D-glutaminyl-meso-2,6-diaminopimeloyl-D-alanyl-D-alanine  (cytosol)
   Genes: BB95_RS02545

32. Peptidoglycan subunit synthesis (PEPGLY)
   Peptidoglycan polymer (n-1 subunits) + H+ + Undecaprenyl-diphospho-N-acetylmuramoyl-(N-acetylglucosamine)-L-ala-D-glu-meso-2,6-diaminopimeloyl-D-ala-D-ala -> Peptidoglycan polymer (n subunits) + CO2 + Undecaprenyl diphosphate  (cytosol)
   Genes: BB95_RS05020 or BB95_RS22210

33. undecaprenyl-diphosphatase (UDCPDP), EC 3.6.1.27
   H2O + Undecaprenyl diphosphate -> H+ + phosphate + Undecaprenyl phosphate  (cytosol)
   Genes: WP_001281927.1 or BB95_RS06335 or WP_001301859.1

34. UDP-N-acetylglucosamine:undecaprenylphosphate N-acetylglucosamine -1-phosphate transferase (ACGAMT), EC 2.7.8.33
   UDP-N-acetyl-alpha-D-glucosamine(2-) + Undecaprenyl phosphate -> UMP + Undecaprenyl diphospho N-acetyl-glucosamine  (cytosol)
   Genes: BB95_RS02945

35. phospho-N-acetylmuramoyl-pentapeptide-transferase (gamma-glutamate) (PAPPT2), EC 2.7.8.13
   UDP-N-acetylmuramoyl-L-alanyl-gamma-D-glutamyl-L-lysyl-D-alanyl-D-alanine + Undecaprenyl phosphate -> Undecaprenyl-diphospho-N-acetylmuramoyl-L-alanyl-gamma-D-glutamyl-L-lysyl-D-alanyl-D-alanine + UMP  (cytosol)
   Genes: WP_000964134.1 or BB95_RS22505

36. UDP-N-acetylglucosamine-N-acetylmuramyl-(pentapeptide)pyrophosphoryl-undecaprenol N-acetylglucosamine transferase (UAGPT2), EC 2.4.1.227
   Undecaprenyl-diphospho-N-acetylmuramoyl-L-alanyl-gamma-D-glutamyl-L-lysyl-D-alanyl-D-alanine + UDP-N-acetyl-alpha-D-glucosamine(2-) -> H+ + Undecaprenyl-diphospho-N-acetylmuramoyl-(N-acetylglucosamine)-L-alanyl-gamma-D-glutamyl-L-lysyl-D-alanyl-D-alanine + UDP  (cytosol)
   Genes: BB95_RS22490 or WP_001275836.1

37. glutamine synthetase (uaaGgla) (GLNSP2), EC 6.3.1.2
   ATP + Ammonium + Undecaprenyl-diphospho-N-acetylmuramoyl-(N-acetylglucosamine)-L-alanyl-gamma-D-glutamyl-L-lysyl-D-alanyl-D-alanine -> ADP + H+ + phosphate + Undecaprenyl-diphospho-N-acetylmuramoyl-(N-acetylglucosamine)-L-alanyl-D-isoglutaminyl-L-lysyl-D-alanyl-D-alanine  (cytosol)
   Genes: BB95_RS02545

38. Undecaprenyl diphosphate synthase (UDCPDPS), EC 2.5.1.31
   Farnesyl diphosphate + 8 Isopentenyl diphosphate -> 8 Diphosphate + Undecaprenyl diphosphate  (cytosol)
   Genes: BB95_RS22095

39. URFGTT, EC 2.1.1.-
   2-Octaprenyl-6-methoxy-1,4-benzoquinone + S-Adenosyl-L-methionine -> 2-Octaprenyl-3-methyl-6-methoxy-1,4-benzoquinone + S-Adenosyl-L-homocysteine + H+  (cytosol)
   Genes: 1005440.3.4510_13.peg

Genes: BB95_RS02945, WP_000192748.1, BB95_RS06975, BB95_RS22505, WP_000964134.1, WP_000769961.1, BB95_RS09105, BB95_RS09110, WP_000372370.1, BB95_RS16120, WP_000423729.1, BB95_RS05120, 1005440.3.4416_5_4.peg, BB95_RS02545, BB95_RS01560, WP_001272796.1, BB95_RS06325, BB95_RS16495, BB95_RS05020, BB95_RS22210, 1005440.3.3860_3.peg, BB95_RS02915, BB95_RS02910, BB95_RS22515, BB95_RS22490, WP_001275836.1, BB95_RS22500, BB95_RS22485, WP_000919231.1, WP_000044849.1, WP_001016661.1, BB95_RS02145, WP_001281927.1, BB95_RS06335, WP_001301859.1, BB95_RS22095, 1005440.3.4510_13.peg